One subsystem of 2676752.3 (emmamglass/bacterialvaginosis_interactions), a genome-scale metabolic model of Bifidobacteriaceae bacterium NR044: 3 reactions and 4 genes.
The model file names no subsystems; reactions are grouped by the subsystem or pathway that their identifiers have in BiGG, VMH, KEGG or MetaCyc, so a group may be only a fragment of its pathway.
The model names genes by KEGG entries, such as gva:HMPREF0424_0867. These are probably homologs, not this organism's own genes.

1. Complex_II, EC 1.3.5.1
   Succinate + Q ⇌ Fumarate + QH2  (cytosol)
   Genes: gva:HMPREF0424_0867 or gva:HMPREF0424_0636

2. Fumarate Hydratase, EC 4.2.1.2
   L-Malate ⇌ H2O + Fumarate  (cytosol)
   Genes: ccv:CCV52592_0433

3. Malate Dehydrogenase (Nad), EC 1.1.1.299, 1.1.1.37
   L-Malate + NAD ⇌ NADH + Oxaloacetate + H+  (cytosol)
   Genes: gva:HMPREF0424_0584

Genes: gva:HMPREF0424_0867, gva:HMPREF0424_0636, gva:HMPREF0424_0584, ccv:CCV52592_0433

Subsystem: Citrate cycle (TCA cycle)